One subsystem of Skeletal Muscle ['T1(81439)'] (ACabbia/tissueModels-distance), a genome-scale metabolic model of an organism or community that the file does not name: 49 reactions and 21 genes.
The model file names no subsystems; reactions are grouped by the subsystem or pathway that their identifiers have in BiGG, VMH, KEGG or MetaCyc, so a group may be only a fragment of its pathway.

1. L-arabinitol transport via passive diffusion
   L-arabinitol [cytoplasm] → L-arabinitol [extracellular space]

2. L-arginine transport via diffusion (extracellular to cytosol)
   L-argininium(1+) [extracellular space] → L-argininium(1+) [cytoplasm]
   Genes: HGNC:11057 or HGNC:11060 or HGNC:11061 or HGNC:14679

3. CoA transporter
   coenzyme A(4-) [cytoplasm] ⇌ coenzyme A(4-) [mitochondrion]
   Genes: HGNC:10986

4. formate mitochondrial transport
   formate [mitochondrion] ⇌ formate [cytoplasm]

5. fatty acid transport via diffusion
   palmitoleate [extracellular space] ⇌ palmitoleate [cytoplasm]
   Genes: HGNC:10996

6. Isoleucine mitochondrial transport
   L-isoleucine [cytoplasm] ⇌ L-isoleucine [mitochondrion]

7. L-lysine transport via diffusion (extracellular to cytosol)
   L-lysinium(1+) [extracellular space] → L-lysinium(1+) [cytoplasm]
   Genes: HGNC:11057 or HGNC:11060 or HGNC:11061 or HGNC:14679

8. ornithine transport via diffusion (extracellular to cytosol)
   ornithine [extracellular space] → ornithine [cytoplasm]
   Genes: HGNC:11057 or HGNC:11060 or HGNC:11061

9. Mitochondrial Carrier (MC) TCDB:2.A.29.2.2
   fumarate(2-) [cytoplasm] + succinate(2-) [mitochondrion] ⇌ fumarate(2-) [mitochondrion] + succinate(2-) [cytoplasm]

10. transport of succinate by diffusion
   succinate(2-) [peroxisome] ⇌ succinate(2-) [cytoplasm]

11. Free diffusion
   ammonium [cytoplasm] ⇌ ammonium [mitochondrion]

12. Mitochondrial Carrier (MC) TCDB:2.A.29.7.2
   isocitrate(3-) [mitochondrion] + (S)-malate(2-) [cytoplasm] ⇌ isocitrate(3-) [cytoplasm] + (S)-malate(2-) [mitochondrion]
   Genes: HGNC:10979

13. folate transport by folate receptors
   folic acid [extracellular space] → folic acid [cytoplasm]
   Genes: HGNC:3791 or HGNC:3793 or HGNC:3795

14. Postulated transport reaction
   propionyl-CoA(4-) [cytoplasm] ⇌ propionyl-CoA(4-) [mitochondrion]

15. Utilized transport
   glutathionate(1-) [cytoplasm] → glutathionate(1-) [extracellular space]

16. Major Facilitator(MFS) TCDB:2.A.1.4.5
   D-glucopyranose 6-phosphate(2-) [cytoplasm] + hydrogenphosphate [endoplasmic reticulum] → D-glucopyranose 6-phosphate(2-) [endoplasmic reticulum] + hydrogenphosphate [cytoplasm]
   Genes: HGNC:4061

17. transport of palmitoylcoa into peroxisomes
   ATP(4-) [cytoplasm] + water [cytoplasm] + palmitoyl-CoA(4-) [cytoplasm] → ADP(3-) [cytoplasm] + proton [cytoplasm] + hydrogenphosphate [cytoplasm] + palmitoyl-CoA(4-) [peroxisome]
   Genes: HGNC:61

18. transport of acetylcarnitine from peroxisomes to cytosol
   O-acetyl-L-carnitine [peroxisome] ⇌ O-acetyl-L-carnitine [cytoplasm]
   Genes: HGNC:1421

19. Mitochondrial Carrier (MC) TCDB:2.A.29.8.3
   O-acetyl-L-carnitine [cytoplasm] + (R)-carnitine [mitochondrion] → O-acetyl-L-carnitine [mitochondrion] + (R)-carnitine [cytoplasm]
   Genes: HGNC:1421

20. Facilitated diffusion
   (R)-carnitine [cytoplasm] + O-palmitoleoylcarnitine [mitochondrion] ⇌ (R)-carnitine [mitochondrion] + O-palmitoleoylcarnitine [cytoplasm]

21. Mitochondrial Carrier (MC) TCDB:2.A.29.8.3
   (R)-carnitine [mitochondrion] + (R)-oleoylcarnitine [cytoplasm] → (R)-carnitine [cytoplasm] + (R)-oleoylcarnitine [mitochondrion]
   Genes: HGNC:1421

22. reversible transport of  L-Carnitine in peroxisome
   (R)-carnitine [cytoplasm] ⇌ (R)-carnitine [peroxisome]

23. transport of hexadecanedioc acid by diffusion
   hexadecanedioic acid [cytoplasm] ⇌ hexadecanedioic acid [endoplasmic reticulum]

24. uptake of vaccenic acid by cells
   ATP(4-) [cytoplasm] + coenzyme A(4-) [cytoplasm] + trans-vaccenate [extracellular space] → AMP(2-) [cytoplasm] + (11E)-octadecenoyl-CoA(4-) [cytoplasm] + diphosphate(3-) [cytoplasm]
   Genes: HGNC:10995 or HGNC:10996 or HGNC:10997 or HGNC:10998 or HGNC:11000

25. transport of palmitoyl coA into the enterocytes
   palmitoyl-CoA(4-) [cytoplasm] ⇌ palmitoyl-CoA(4-) [endoplasmic reticulum]
   Genes: HGNC:3555

26. TAGHSTDe
   triglyceride [cytoplasm] → triglyceride [extracellular space]

27. transport of DHAP into cytosol
   glycerone phosphate(2-) [mitochondrion] → glycerone phosphate(2-) [cytoplasm]

28. transport of ferrous iron into blood
   iron(3+) [cytoplasm] → iron(3+) [extracellular space]
   Genes: HGNC:10909

29. glycerol-3-phopshate transport, cytoplasm
   sn-glycerol 3-phosphate(2-) [mitochondrion] ⇌ sn-glycerol 3-phosphate(2-) [cytoplasm]

30. glycerol 3-phosphate transport
   sn-glycerol 3-phosphate(2-) [extracellular space] ⇌ sn-glycerol 3-phosphate(2-) [cytoplasm]

31. difussion of glycerol accross the brush border membrane
   glycerol [extracellular space] ⇌ glycerol [cytoplasm]

32. release of heme into the blood
   ferroheme b [cytoplasm] → ferroheme b [extracellular space]

33. diffusion of putriscine into the endothelial cells
   1,4-butanediammonium [extracellular space] ⇌ 1,4-butanediammonium [cytoplasm]

34. SPMTDe
   spermidine(3+) [extracellular space] ⇌ spermidine(3+) [cytoplasm]

35. Transport of 3-methyl-2-oxopentanoate
   3-methyl-2-oxovalerate [extracellular space] ⇌ 3-methyl-2-oxovalerate [cytoplasm]

36. arachidate transport
   arachidate [extracellular space] + ATP(4-) [cytoplasm] + coenzyme A(4-) [cytoplasm] → AMP(2-) [cytoplasm] + icosanoyl-CoA [cytoplasm] + diphosphate(3-) [cytoplasm]
   Genes: HGNC:10995 or HGNC:10996 or HGNC:10997 or HGNC:10998

37. cysteine transport by SNAT4
   L-cysteine [extracellular space] + sodium(1+) [extracellular space] ⇌ L-cysteine [cytoplasm] + sodium(1+) [cytoplasm]
   Genes: HGNC:14679

38. methionine transport by B0AT2
   L-methionine [extracellular space] + sodium(1+) [extracellular space] ⇌ L-methionine [cytoplasm] + sodium(1+) [cytoplasm]
   Genes: HGNC:14679

39. hexadecanoate transport by FAT
   palmitate [extracellular space] → palmitate [cytoplasm]
   Genes: HGNC:1663 or HGNC:4433

40. lignocerate transport by FAT
   lignocerate [extracellular space] → lignocerate [cytoplasm]
   Genes: HGNC:1663 or HGNC:4433

41. octadecanoate tranport by FAT
   stearate [extracellular space] → stearate [cytoplasm]
   Genes: HGNC:1663 or HGNC:4433

42. stearate transport
   ATP(4-) [cytoplasm] + coenzyme A(4-) [cytoplasm] + stearate [extracellular space] → AMP(2-) [cytoplasm] + diphosphate(3-) [cytoplasm] + stearoyl-CoA(4-) [cytoplasm]
   Genes: HGNC:10995 or HGNC:10996 or HGNC:10997 or HGNC:10998 or HGNC:11000

43. octadecenoate transport
   ATP(4-) [cytoplasm] + coenzyme A(4-) [cytoplasm] + oleate [extracellular space] → AMP(2-) [cytoplasm] + oleoyl-CoA(4-) [cytoplasm] + diphosphate(3-) [cytoplasm]
   Genes: HGNC:10995 or HGNC:10998

44. myristate transport
   ATP(4-) [cytoplasm] + coenzyme A(4-) [cytoplasm] + myristate [extracellular space] → AMP(2-) [cytoplasm] + diphosphate(3-) [cytoplasm] + myristoyl-CoA(4-) [cytoplasm]
   Genes: HGNC:10996 or HGNC:10997 or HGNC:10998

45. H2O2itr
   hydrogen peroxide [endoplasmic reticulum] ⇌ hydrogen peroxide [cytoplasm]

46. hexanoate transport via diffusion
   hexanoate [extracellular space] ⇌ hexanoate [cytoplasm]

47. C160 transport into the mitochondria
   O-hexanoylcarnitine [cytoplasm] → O-hexanoylcarnitine [mitochondrion]
   Genes: HGNC:1421

48. C160 transport into the mitochondria
   O-decanoylcarnitine [cytoplasm] → O-decanoylcarnitine [mitochondrion]
   Genes: HGNC:1421

49. transport into the mitochondria (carnitine)
   O-lauroyl-L-carnitine [cytoplasm] → O-lauroyl-L-carnitine [mitochondrion]
   Genes: HGNC:1421

Genes: HGNC:11057, HGNC:11060, HGNC:11061, HGNC:14679, HGNC:10986, HGNC:10996, HGNC:10979, HGNC:3791, HGNC:3793, HGNC:3795, HGNC:1421, HGNC:4061, HGNC:61, HGNC:10995, HGNC:10997, HGNC:10998, HGNC:11000, HGNC:3555, HGNC:10909, HGNC:1663, HGNC:4433

Subsystem: Transport